A KEGG organism pathway
Organism: Clostridium felsineum DSM 793 (Prokaryotes > Bacteria > Clostridia > Clostridium)
Derived from the reference map by orthology, which does not show that the pathway is active here.

[Reaction sequence 1]
1) L-Glutamate => L-Glutamyl 5-phosphate. ATP + L-Glutamate <=> ADP + L-Glutamyl 5-phosphate (R00239, EC 2.7.2.11). Catalysed by glutamate 5-kinase: proB (CLAUR_033540).
2) L-Glutamyl 5-phosphate => L-Glutamate 5-semialdehyde. L-Glutamate 5-semialdehyde + Orthophosphate + NADP+ <=> L-Glutamyl 5-phosphate + NADPH + H+ (R03313, EC 1.2.1.41). Catalysed by glutamate-5-semialdehyde dehydrogenase: proA (CLAUR_033530).
3) L-Glutamate 5-semialdehyde <=> (S)-1-Pyrroline-5-carboxylate. L-Glutamate 5-semialdehyde <=> (S)-1-Pyrroline-5-carboxylate + H2O (R03314). Non-enzymatic.
4) (S)-1-Pyrroline-5-carboxylate <=> L-Proline. L-Proline + NADP+ <=> (S)-1-Pyrroline-5-carboxylate + NADPH + H+ (R01251, EC 1.5.1.2). Catalysed by pyrroline-5-carboxylate reductase: proC (CLAUR_033550).

[Reaction sequence 2 (genes listed for only part of it)]
1) L-Arginine => Agmatine. L-Arginine <=> Agmatine + CO2 (R00566, EC 4.1.1.19). Catalysed by arginine decarboxylase: speA_1 (CLAUR_001220).
2) Agmatine => Putrescine. Reaction R01157. No gene is listed for this step.
3) New starting compound: S-Adenosyl-L-methionine => S-Adenosylmethioninamine. S-Adenosyl-L-methionine + H+ <=> S-Adenosylmethioninamine + CO2 (R00178, EC 4.1.1.50). Catalysed by S-adenosylmethionine decarboxylase: speD (CLAUR_043320).
4) S-Adenosylmethioninamine + Putrescine => Spermidine. S-Adenosylmethioninamine + Putrescine <=> 5'-Methylthioadenosine + Spermidine (R01920, EC 2.5.1.16). Catalysed by spermidine synthase: speE (CLAUR_043310).

[Further reactions]
* (S)-1-Pyrroline-5-carboxylate <=> L-Proline. L-Proline + NAD+ <=> (S)-1-Pyrroline-5-carboxylate + NADH + H+ (R01248, EC 1.5.1.2). Catalysed by pyrroline-5-carboxylate reductase: proC.
* L-Arginine => L-Ornithine. L-Arginine + H2O <=> L-Ornithine + Urea (R00551, EC 3.5.3.1). Catalysed by arginase: rocF (CLAUR_012910).
* Putrescine => 4-Aminobutyraldehyde. Putrescine + 2-Oxoglutarate <=> 4-Aminobutyraldehyde + L-Glutamate (R01155, EC 2.6.1.82). Catalysed by putrescine aminotransferase: patA_1 (CLAUR_002560).
* L-1-Pyrroline-3-hydroxy-5-carboxylate => Hydroxyproline. Hydroxyproline + NAD+ <=> L-1-Pyrroline-3-hydroxy-5-carboxylate + NADH + H+ (R03291, EC 1.5.1.2). Catalysed by pyrroline-5-carboxylate reductase: proC.
* L-1-Pyrroline-3-hydroxy-5-carboxylate => Hydroxyproline. Hydroxyproline + NADP+ <=> L-1-Pyrroline-3-hydroxy-5-carboxylate + NADPH + H+ (R03293, EC 1.5.1.2). Catalysed by pyrroline-5-carboxylate reductase: proC.
* L-erythro-4-Hydroxyglutamate => (4R)-4-Hydroxy-2-oxoglutarate. L-erythro-4-Hydroxyglutamate + 2-Oxoglutarate <=> (4R)-4-Hydroxy-2-oxoglutarate + L-Glutamate (R05052, EC 2.6.1.1). Catalysed by aspartate aminotransferase: CLAUR_006840, CLAUR_013530; aspartate aminotransferase: aspC (CLAUR_038550).
* L-erythro-4-Hydroxyglutamate => (4R)-4-Hydroxy-2-oxoglutarate. D-Aspartate + (4R)-4-Hydroxy-2-oxoglutarate <=> Oxaloacetate + L-erythro-4-Hydroxyglutamate (R05053, EC 2.6.1.21). Catalysed by D-alanine transaminase: dat_2 (CLAUR_015590).

Name of this pathway: Arginine and proline metabolism - Clostridium felsineum DSM 793
KEGG pathway caun00330
Class: Metabolism > Amino acid metabolism

[Modules complete in this genome]
* Proline biosynthesis, glutamate => proline (M00015)
